Gut microbiome atlas model msp_0467: Riboflavin metabolism
Organism: Firmicutes bacterium CAG:94 (metagenomic species pangenome msp_0467)
5 reactions.
The model file names no subsystems; reactions are grouped by the subsystem or pathway that their identifiers have in BiGG, VMH, KEGG or MetaCyc, so a group may be only a fragment of its pathway.

- NADPH + H+ + 5-Amino-6--5-phosphoribosylaminouracil => NADP + 5-Amino-6--5-phosphoribitylaminouracil in the cytosol. 5-amino-6-(5-phosphoribitylamino)uracil:NADP+ 1'-oxidoreductase (EC 1.1.1.193), no gene assigned.
- H2O + 5-Amino-6--5-phosphoribitylaminouracil => Phosphate + H+ + 4--1-D-Ribitylamino-5-aminouracil in the cytosol. pyrimidine phosphatase (EC 3.1.3.-), no gene assigned.
- ATP + FMN => PPi + FAD in the cytosol. ATP:FMN adenylyltransferase (EC 2.7.7.2), no gene assigned.
- H2O + FMN => Phosphate + H+ + Riboflavin in the cytosol. Riboflavin-5-phosphate phosphohydrolase (acid optimum) (EC 3.1.3.2), no gene assigned.
- ATP + Riboflavin => ADP + FMN in the cytosol. ATP:riboflavin 5'-phosphotransferase (EC 2.7.1.26), no gene assigned.